De Novo Triacylglycerol Biosynthesis TG(20:0/a-25:0/a-15:0) (SMP0034054, PW034956)

Organism: Homo sapiens
Category: Metabolite Pathway / Metabolic

Reactions and transport
1. NADH + Dihydroxyacetone phosphate + Hydrogen Ion => NAD + Glycerol 3-phosphate; catalysed by Glycerol-3-phosphate dehydrogenase [NAD(+)], cytoplasmic (GPD1)
2. Eicosanoyl-CoA + Glycerol 3-phosphate => Coenzyme A + LPA(20:0/0:0); catalysed by Glycerol-3-phosphate acyltransferase 1, mitochondrial (GPAM)
3. LPA(20:0/0:0) + Anteisopentacosanoyl-CoA => Coenzyme A + PA(20:0/a-25:0); catalysed by 1-acyl-sn-glycerol-3-phosphate acyltransferase alpha (AGPAT1)
4. Water + PA(20:0/a-25:0) => DG(20:0/a-25:0/0:0) + Phosphate; catalysed by Phosphatidate phosphatase LPIN1 (LPIN1)
5. DG(20:0/a-25:0/0:0) + Anteisopentadecanoyl-CoA => Coenzyme A + TG(20:0/a-25:0/a-15:0); catalysed by Diacylglycerol O-acyltransferase 1 (DGAT1)

Linked pathways
Glycolysis via Dihydroxyacetone phosphate

Proteins
Glycerol-3-phosphate acyltransferase 1, mitochondrial (GPAM, Q9HCL2); Glycerol-3-phosphate dehydrogenase [NAD(+)], cytoplasmic (GPD1, P21695); 1-acyl-sn-glycerol-3-phosphate acyltransferase alpha (AGPAT1, Q99943); Diacylglycerol O-acyltransferase 1 (DGAT1, O75907); Phosphatidate phosphatase LPIN1 (LPIN1, Q14693)

Metabolites
Anteisopentacosanoyl-CoA; Anteisopentadecanoyl-CoA; Coenzyme A; DG(20:0/a-25:0/0:0); Dihydroxyacetone phosphate; Eicosanoyl-CoA; Glycerol 3-phosphate; Hydrogen Ion; LPA(20:0/0:0); NAD; NADH; PA(20:0/a-25:0); Phosphate; TG(20:0/a-25:0/a-15:0); Water

Description
A triglyceride (TG, triacylglycerol, TAG, or triacylglyceride) is an ester derived from glycerol and three fatty acids. Triglycerides are the main constituents of body fat in humans and other animals, as well as vegetable fat. They are also present in the blood to enable the bidirectional transference of adipose fat and blood glucose from the liver, and are a major component of human skin oils. (Wikipedia) De novo biosynthesis of triglycerides is also known as the phosphatidic acid pathway, and it is mainly associated with the liver and adipose tissue. All membrane-localized enzymes are coloured dark green in the image. First, dihydroxyacetone phosphate (or glycerone phosphate) from glycolysis is used by the cytosolic enzyme glycerol-3-phosphate dehydrogenase [NAD(+)] to synthesize sn-glycerol 3-phosphate. Second, the mitochondrial outer membrane enzyme glycerol-3-phosphate acyltransferase esterifies an acyl-group to the sn-1 position of sn-glycerol 3-phosphate to form 1-acyl-sn-glycerol 3-phosphate (lysophosphatidic acid or LPA). The next three steps are localized to the endoplasmic reticulum membrane. The enzyme 1-acyl-sn-glycerol-3-phosphate acyltransferase converts LPA into phosphatidic acid (1,2-diacyl-sn-glycerol 3-phosphate) by esterifying an acyl-group to the sn-2 position of the glycerol backbone. Next, magnesium-dependent phosphatidate phosphatase catalyzes the conversion of phosphatidic acid into diacylglycerol. Last, the enzyme diacylglycerol O-acyltransferase synthesizes triacylglycerol from diacylglycerol and a fatty acyl-CoA.

References
PMID 18238778, PMID 21873652, PMID 16214399, PMID 8944226, PMID 24549054, PMID 7772607, PMID 14702039, PMID 17974005